A KEGG organism pathway
Organism: Neisseria shayeganii (Prokaryotes > Bacteria > Betaproteobacteria > Neisseria)
Genes are placed on KEGG's reference pathway by orthology. The organism may not use every step.

[Reaction sequence 1]
1. D-Fructose 6-phosphate => D-Glucosamine 6-phosphate. L-Glutamine + D-Fructose 6-phosphate <=> L-Glutamate + D-Glucosamine 6-phosphate (R00768, EC 2.6.1.16). Catalysed by glutamine---fructose-6-phosphate transaminase (isomerizing): glmS (H3L94_11715).
2. D-Glucosamine 6-phosphate => alpha-D-Glucosamine 1-phosphate. alpha-D-Glucosamine 1-phosphate <=> D-Glucosamine 6-phosphate (R02060, EC 5.4.2.10). Catalysed by phosphoglucosamine mutase: glmM (H3L94_05635).
3. alpha-D-Glucosamine 1-phosphate => N-Acetyl-alpha-D-glucosamine 1-phosphate. Acetyl-CoA + alpha-D-Glucosamine 1-phosphate <=> CoA + N-Acetyl-alpha-D-glucosamine 1-phosphate (R05332, EC 2.3.1.157). Catalysed by bifunctional UDP-N-acetylglucosamine pyrophosphorylase / glucosamine-1-phosphate N-acetyltransferase: glmU (H3L94_00025).
4. N-Acetyl-alpha-D-glucosamine 1-phosphate => UDP-N-acetyl-alpha-D-glucosamine. UTP + N-Acetyl-alpha-D-glucosamine 1-phosphate <=> Diphosphate + UDP-N-acetyl-alpha-D-glucosamine (R00416, EC 2.7.7.23). Catalysed by bifunctional UDP-N-acetylglucosamine pyrophosphorylase / glucosamine-1-phosphate N-acetyltransferase: glmU.
5. UDP-N-acetyl-alpha-D-glucosamine => UDP-N-acetyl-3-(1-carboxyvinyl)-D-glucosamine. Phosphoenolpyruvate + UDP-N-acetyl-alpha-D-glucosamine <=> UDP-N-acetyl-3-(1-carboxyvinyl)-D-glucosamine + Orthophosphate (R00660, EC 2.5.1.7). Catalysed by UDP-N-acetylglucosamine 1-carboxyvinyltransferase: murA (H3L94_10670).
6. UDP-N-acetyl-3-(1-carboxyvinyl)-D-glucosamine => UDP-N-acetylmuramate. UDP-N-acetylmuramate + NAD+ <=> UDP-N-acetyl-3-(1-carboxyvinyl)-D-glucosamine + NADH + H+ (R03191, EC 1.3.1.98). Catalysed by UDP-N-acetylmuramate dehydrogenase: murB (H3L94_00420). Alternatively: UDP-N-acetylmuramate + NADP+ <=> UDP-N-acetyl-3-(1-carboxyvinyl)-D-glucosamine + NADPH + H+ (R03192, EC 1.3.1.98). Catalysed by UDP-N-acetylmuramate dehydrogenase: murB.

[Reaction sequence 2]
1. Sedoheptulose 7-phosphate <=> D-glycero-beta-D-manno-Heptose 7-phosphate (R05645, EC 5.3.1.28). Catalysed by D-sedoheptulose 7-phosphate isomerase: H3L94_02300.
2. D-glycero-beta-D-manno-Heptose 7-phosphate => D-glycero-beta-D-manno-Heptose 1,7-bisphosphate. ATP + D-glycero-beta-D-manno-Heptose 7-phosphate <=> ADP + D-glycero-beta-D-manno-Heptose 1,7-bisphosphate (R05646, EC 2.7.1.167). Catalysed by D-glycero-beta-D-manno-heptose-7-phosphate kinase: rfaE1 (H3L94_05685).
3. D-glycero-beta-D-manno-Heptose 1,7-bisphosphate => D-glycero-beta-D-manno-Heptose 1-phosphate. D-glycero-beta-D-manno-Heptose 1,7-bisphosphate + H2O <=> D-glycero-beta-D-manno-Heptose 1-phosphate + Orthophosphate (R05647, EC 3.1.3.82). Catalysed by D-glycero-D-manno-heptose 1,7-bisphosphate phosphatase: gmhB (H3L94_01055).
4. D-glycero-beta-D-manno-Heptose 1-phosphate => ADP-D-glycero-beta-D-manno-heptose. ATP + D-glycero-beta-D-manno-Heptose 1-phosphate <=> Diphosphate + ADP-D-glycero-beta-D-manno-heptose (R05644, EC 2.7.7.70). Catalysed by D-glycero-beta-D-manno-heptose 1-phosphate adenylyltransferase: H3L94_00080.
5. ADP-D-glycero-beta-D-manno-heptose <=> ADP-L-glycero-beta-D-manno-heptose (R05176, EC 5.1.3.20). Catalysed by ADP-L-glycero-D-manno-heptose 6-epimerase: rfaD (H3L94_08350).

[Reaction sequence 3]
1. D-Ribulose 5-phosphate => D-Arabinose 5-phosphate. D-Arabinose 5-phosphate <=> D-Ribulose 5-phosphate (R01530, EC 5.3.1.13). Catalysed by arabinose-5-phosphate isomerase: H3L94_06740.
2. D-Arabinose 5-phosphate => 3-Deoxy-D-manno-octulosonate 8-phosphate. 3-Deoxy-D-manno-octulosonate 8-phosphate + Orthophosphate <=> Phosphoenolpyruvate + D-Arabinose 5-phosphate + H2O (R03254, EC 2.5.1.55). Catalysed by 2-dehydro-3-deoxyphosphooctonate aldolase (KDO 8-P synthase): kdsA (H3L94_05375).
3. 3-Deoxy-D-manno-octulosonate 8-phosphate => 3-Deoxy-D-manno-octulosonate. 3-Deoxy-D-manno-octulosonate 8-phosphate + H2O <=> 3-Deoxy-D-manno-octulosonate + Orthophosphate (R03350, EC 3.1.3.45). Catalysed by 3-deoxy-D-manno-octulosonate 8-phosphate phosphatase (KDO 8-P phosphatase): H3L94_10640.
4. 3-Deoxy-D-manno-octulosonate => CMP-3-deoxy-D-manno-octulosonate. CTP + 3-Deoxy-D-manno-octulosonate <=> Diphosphate + CMP-3-deoxy-D-manno-octulosonate (R03351, EC 2.7.7.38). Catalysed by 3-deoxy-manno-octulosonate cytidylyltransferase (CMP-KDO synthetase): kdsB (H3L94_07345).

[Reaction sequence 4]
1. D-Glucose 1-phosphate => dTDP-glucose. dTTP + D-Glucose 1-phosphate <=> Diphosphate + dTDP-glucose (R02328, EC 2.7.7.24). Catalysed by glucose-1-phosphate thymidylyltransferase: rfbA (H3L94_01070).
2. dTDP-glucose => dTDP-4-oxo-6-deoxy-D-glucose. dTDP-glucose <=> dTDP-4-oxo-6-deoxy-D-glucose + H2O (R06513, EC 4.2.1.46). Catalysed by dTDP-glucose 4,6-dehydratase: rfbB (H3L94_01080).
3. dTDP-4-oxo-6-deoxy-D-glucose <=> dTDP-4-dehydro-beta-L-rhamnose (R06514, EC 5.1.3.13). Catalysed by dTDP-4-dehydrorhamnose 3,5-epimerase: rfbC (H3L94_01065).
4. dTDP-4-dehydro-beta-L-rhamnose => dTDP-L-rhamnose. dTDP-L-rhamnose + NADP+ <=> dTDP-4-dehydro-beta-L-rhamnose + NADPH + H+ (R02777, EC 1.1.1.133). Catalysed by dTDP-4-dehydrorhamnose reductase: rfbD (H3L94_06040).

[Reaction sequence 5]
1. 1,6-Anhydro-N-acetyl-beta-muramate => N-Acetylmuramic acid 6-phosphate. ATP + 1,6-Anhydro-N-acetyl-beta-muramate + H2O <=> ADP + N-Acetylmuramic acid 6-phosphate (R12755, EC 2.7.1.170). Catalysed by anhydro-N-acetylmuramic acid kinase: H3L94_04025.
2. N-Acetylmuramic acid 6-phosphate => N-Acetylmuramate. N-Acetylmuramic acid 6-phosphate + H2O <=> N-Acetylmuramate + Orthophosphate (R11785, EC 3.1.3.105). Catalysed by N-acetyl-D-muramate 6-phosphate phosphatase: H3L94_07970.
3. N-Acetylmuramate => N-Acetylmuramic acid alpha-1-phosphate. N-Acetylmuramate + ATP <=> N-Acetylmuramic acid alpha-1-phosphate + ADP (R11024, EC 2.7.1.221). Catalysed by N-acetylmuramate 1-kinase: H3L94_02085.
4. N-Acetylmuramic acid alpha-1-phosphate => UDP-N-acetylmuramate. N-Acetylmuramic acid alpha-1-phosphate + UTP <=> UDP-N-acetylmuramate + Diphosphate (R11025, EC 2.7.7.99). Catalysed by N-acetyl-alpha-D-muramate 1-phosphate uridylyltransferase: H3L94_08835.

[Reaction sequence 6 (genes listed for only part of it)]
1. alpha-D-Glucose => alpha-D-Glucose 6-phosphate. Reaction R01786 or R02189. No gene is listed for this step.
2. alpha-D-Glucose 6-phosphate => D-Glucose 1-phosphate. D-Glucose 1-phosphate <=> alpha-D-Glucose 6-phosphate (R00959, EC 5.4.2.2). Catalysed by phosphomannomutase / phosphoglucomutase: H3L94_06110.
3. D-Glucose 1-phosphate => UDP-glucose. UTP + D-Glucose 1-phosphate <=> Diphosphate + UDP-glucose (R00289, EC 2.7.7.9). Catalysed by UTP--glucose-1-phosphate uridylyltransferase: galU (H3L94_10425).

[Reaction sequence 7 (genes listed for only part of it)]
1. Sedoheptulose 7-phosphate <=> D-glycero-alpha-D-manno-Heptose 7-phosphate (R09769, EC 5.3.1.28). Catalysed by D-sedoheptulose 7-phosphate isomerase: H3L94_02300.
2. D-glycero-alpha-D-manno-Heptose 7-phosphate => D-glycero-alpha-D-manno-Heptose 1,7-bisphosphate. Reaction R09770. No gene is listed for this step.
3. D-glycero-alpha-D-manno-Heptose 1,7-bisphosphate => D-glycero-alpha-D-manno-Heptose 1-phosphate. D-glycero-alpha-D-manno-Heptose 1,7-bisphosphate + H2O <=> D-glycero-alpha-D-manno-Heptose 1-phosphate + Orthophosphate (R09771, EC 3.1.3.83). Catalysed by D-glycero-D-manno-heptose 1,7-bisphosphate phosphatase: gmhB.
4. D-glycero-alpha-D-manno-Heptose 1-phosphate => GDP-D-glycero-alpha-D-manno-heptose. Reaction R09772. No gene is listed for this step.

[Further reactions]
- D-Mannose 6-phosphate <=> D-Mannose 1-phosphate (R01818, EC 5.4.2.8). Catalysed by phosphomannomutase / phosphoglucomutase: H3L94_06110.
- UDP-glucose <=> UDP-alpha-D-galactose (R00291, EC 5.1.3.2). Catalysed by UDP-glucose 4-epimerase: galE (H3L94_02255).
- alpha-D-Glucose 6-phosphate <=> D-Fructose 6-phosphate (R13199, EC 5.3.1.9). Catalysed by glucose-6-phosphate isomerase: pgi (H3L94_00115).
- N-Acetyl-D-glucosamine => N-Acetyl-alpha-D-glucosamine 1-phosphate. N-Acetyl-D-glucosamine + ATP <=> N-Acetyl-alpha-D-glucosamine 1-phosphate + ADP (R08968, EC 2.7.1.162, 2.7.1.-). Catalysed by N-acetylmuramate 1-kinase: H3L94_02085.

This pathway is Biosynthesis of nucleotide sugars - Neisseria shayeganii.
KEGG pathway nsg01250
Class: Pathway map

[Modules complete in this genome]
- CMP-KDO biosynthesis, ribulose-5P => CMP-KDO (M00063)
- ADP-LDmanHep biosynthesis, sedoheptulose-7P => ADP-LDmanHep (M00064)
- dTDP-L-Rha biosynthesis, Glc-1P => dTDP-L-Rha (M00793)
- UDP-GlcNAc biosynthesis, prokaryotes, Fru-6P => UDP-GlcNAc (M00909)
- UDP-MurNAc biosynthesis, Fru-6P => UDP-MurNAc (M00995)
- UDP-MurNAc biosynthesis, anhMurNAc => UDP-MurNAc (M00996)
